One subsystem of 167 (SBRG/bigg_models), a genome-scale metabolic model of an organism or community that the file does not name: 6 reactions and 3 genes.

- R1 glucosyl glucosyl glucosyl inner core oligosaccharide lipid A with laurate + UDPgalactose -> H+ + UDP + R1 galactosyl glucosyl glucosyl glucosyl inner core oligosaccharide lipid A with laurate in the cytosol. Galactosyltransferase I  LPS R1 core synthesis, encoded by UMNK88_4412.
- UDPgalactose + R1 galactosyl glucosyl glucosyl glucosyl inner core oligosaccharide lipid A with laurate -> H+ + UDP + core oligosaccharide lipid A with laurate in the cytosol. Galactosyltransferase II  LPS R1 core synthesis, encoded by UMNK88_4410.
- heptosyl phospho heptosyl heptosyl kdo2 lipidA with laurate + ATP -> ADP + H+ + R1 inner core oligosaccharide lipid A E coli with laurate in the cytosol. LPS heptose kinase II  LPS core synthesis, encoded by UMNK88_4411.
- heptosyl phospho heptosyl heptosyl kdo2 lipidA + ATP -> ADP + R1 inner core oligosaccharide lipid A E coli + H+ in the cytosol. LPS heptose kinase II  LPS core synthesis, encoded by UMNK88_4411.
- UDPgalactose + R1 glucosyl glucosyl glucosyl inner core oligosaccharide lipid A -> H+ + UDP + R1 galactosyl glucosyl glucosyl glucosyl inner core oligosaccharide lipid A in the cytosol. Galactosyltransferase I  LPS R1 core synthesis, encoded by UMNK88_4412.
- UDPgalactose + R1 galactosyl glucosyl glucosyl glucosyl inner core oligosaccharide lipid A -> H+ + UDP + core oligosaccharide lipid A in the cytosol. Galactosyltransferase II  LPS R1 core synthesis, encoded by UMNK88_4410.

Genes: UMNK88_4410, UMNK88_4412, UMNK88_4411

Subsystem: Lipopolysaccharide Biosynthesis   Recycling